AGORA2 Helicobacter pylori Hp M5: genome-scale metabolic model of Helicobacter pylori Hp M5 (version 2.01)
AGORA2 reconstructs the metabolism of human-associated microbes: drafts from KBase/ModelSEED refined with the DEMETER pipeline (Heinken et al. 2023, PMID 36658342).

The model has 1280 reactions, 1325 metabolites and 618 genes. Metabolites by compartment: cytoplasm 1109, extracellular 108, periplasm 108.
Reactions are grouped by the subsystem they have in other AGORA2 strains.

Subsystems (reactions, genes):
- Transport, periplasmatic: 210, 0
- Glycerophospholipid metabolism: 148, 35
- Exchange/demand reaction: 122, 108
- Fatty acid synthesis: 99, 6
- Nucleotide interconversion: 52, 28
- Cell wall biosynthesis: 35, 26
- Lipopolysaccharide biosynthesis: 31, 22
- Folate metabolism: 25, 20
- Arginine and proline metabolism: 24, 32
- Glycolysis/gluconeogenesis: 20, 19
- Ubiquinone and other terpenoid-quinone biosynthesis: 19, 8
- Pentose phosphate pathway: 19, 14
- Peptide metabolism: 18, 2
- Xenobiotics metabolism: 18, 10
- Valine, leucine, and isoleucine metabolism: 15, 8
- Citric acid cycle: 15, 16
- Glycine, serine, alanine, and threonine metabolism: 15, 17
- NAD metabolism: 15, 12
- Terpenoid backbone biosynthesis: 14, 9
- Lysine metabolism: 13, 17
- Tryptophan metabolism: 13, 20
- Methionine and cysteine metabolism: 13, 12
- Flavonoid, isoflavonoid, and polyphenol metabolism: 13, 8
- Vitamin B6 metabolism: 12, 13
- CoA synthesis: 11, 10
- Purine synthesis: 11, 6
- Vitamin B2 metabolism: 11, 10
- Purine catabolism: 10, 10
- Vitamin B12 metabolism: 10, 1
- Alanine and aspartate metabolism: 10, 10
- Miscellaneous: 10, 18
- Phenylalanine metabolism: 10, 12
- Fatty acid oxidation: 9, 7
- Pyruvate metabolism: 9, 18
- Pyrimidine synthesis: 9, 11
- Fructose and mannose metabolism: 9, 11
- Glutathione metabolism: 8, 5
- Aminosugar metabolism: 8, 11
- Biotin metabolism: 8, 8
- Heme synthesis: 8, 8
- Pyrimidine catabolism: 7, 6
- Propanoate metabolism: 7, 10
- Glutamate metabolism: 7, 8
- Tyrosine metabolism: 6, 7
- Pentose and glucuronate interconversions: 6, 7
- Respiration: 6, 6
- Thiamine metabolism: 6, 11
- Sulfur metabolism: 5, 7
- Urea cycle: 5, 7
- Nucleotide sugar metabolism: 4, 2
- Phenylpropanoid biosynthesis: 4, 2
- Drug metabolism: 4, 2
- Galactose metabolism: 4, 8
- Cholesterol metabolism: 4, 3
- O-glycan degradation: 4, 1
- Vitamin A metabolism: 4, 5
- Beta-alanine metabolism: 3, 4
- N-glycan degradation: 3, 3
- Bile acid metabolism: 3, 1
- Tetrahydrobiopterin metabolism: 3, 2
- Methane metabolism: 3, 2
- Inositol phosphate metabolism: 3, 4
- ROS detoxification: 3, 7
- Ascorbate and aldarate metabolism: 2, 3
- Zeatin biosynthesis: 2, 2
- Aminobenzoate degradation: 2, 2
- Nucleotide salvage pathway: 2, 3
- Atrazine degradation: 2, 2
- Oxidative phosphorylation: 2, 3
- Squalene and cholesterol synthesis: 2, 3
- tRNA Charging: 2, 3
- Glyoxylate and dicarboxylate metabolism: 2, 1
- Selenoamino acid metabolism: 2, 2
- Histidine metabolism: 2, 3
- Taurine and hypotaurine metabolism: 2, 4
- Histone phosphorylation: 2, 4
- Limonene and pinene degradation: 2, 2
- Unassigned: 2, 1
- Benzoate degradation: 1, 1
- Butanoate metabolism: 1, 2
- Carbon fixation pathways in prokaryotes: 1, 2
- Plant polysaccharide degradation: 1, 1
- Steroid metabolism: 1, 1
- Transport, extracellular: 1, 0
- C5-branched dibasic acid metabolism: 1, 2
- Geraniol degradation: 1, 2
- Sphingolipid metabolism: 1, 2
- Naphthalene degradation: 1, 1
- Cyanoamino acid metabolism: 1, 2
- Starch and sucrose metabolism: 1, 1
- Isoquinoline alkaloid biosynthesis: 1, 1
- Others: 1, 2
- CoA catabolism: 1, 1
- Bile acid synthesis: 1, 2
- Reactions with no subsystem: 1, 0